# Thiamine metabolism - Synechococcus sp. KORDI-100
KEGG pathway synk00730
Organism: Synechococcus sp. KORDI-100 (Prokaryotes > Bacteria > Cyanobacteriota > Synechococcus)
Derived from the reference map by orthology, which does not show that the pathway is active here.
Only part of this genome's gene assignments is listed here.
Class: Metabolism > Metabolism of cofactors and vitamins

[Thiamine biosynthesis, prokaryotes, AIR (+ DXP/glycine) => TMP/TPP (module M00895, partly present)]
Step 1: Sulfur-carrier protein => Adenylyl-[sulfur-carrier protein]. Reaction R07459.
Step 2: Adenylyl-[sulfur-carrier protein] => Thiocarboxy-[sulfur-carrier protein]. Reaction R07461.
Step 3: New starting compound: Glycine => Iminoglycine. Glycine + Oxygen <=> Iminoglycine + Hydrogen peroxide (R07463, EC 1.4.3.19). Catalysed by glycine oxidase: KR100_15365.
Step 4: 1-Deoxy-D-xylulose 5-phosphate + Iminoglycine + Thiocarboxy-[sulfur-carrier protein] => 2-[(2R,5Z)-2-Carboxy-4-methylthiazol-5(2H)-ylidene]ethyl phosphate. 1-Deoxy-D-xylulose 5-phosphate + Iminoglycine + Thiocarboxy-[sulfur-carrier protein] <=> 2-[(2R,5Z)-2-Carboxy-4-methylthiazol-5(2H)-ylidene]ethyl phosphate + Sulfur-carrier protein + 2 H2O (R10247, EC 2.8.1.10). Catalysed by thiazole synthase: KR100_01090.
Step 5: 2-[(2R,5Z)-2-Carboxy-4-methylthiazol-5(2H)-ylidene]ethyl phosphate => 2-(2-Carboxy-4-methylthiazol-5-yl)ethyl phosphate. Reaction R09977.
Step 6: New starting compound: Aminoimidazole ribotide => 4-Amino-2-methyl-5-(phosphooxymethyl)pyrimidine. Aminoimidazole ribotide + S-Adenosyl-L-methionine <=> 4-Amino-2-methyl-5-(phosphooxymethyl)pyrimidine + 5'-Deoxyadenosine + L-Methionine + Formate + CO (R03472, EC 4.1.99.17). Catalysed by phosphomethylpyrimidine synthase: KR100_01825.
Step 7: 4-Amino-2-methyl-5-(phosphooxymethyl)pyrimidine => 4-Amino-5-hydroxymethyl-2-methylpyrimidine diphosphate. Reaction R04509.
Step 8: 4-Amino-5-hydroxymethyl-2-methylpyrimidine diphosphate + 2-(2-Carboxy-4-methylthiazol-5-yl)ethyl phosphate => Thiamin monophosphate. 4-Amino-5-hydroxymethyl-2-methylpyrimidine diphosphate + 2-(2-Carboxy-4-methylthiazol-5-yl)ethyl phosphate <=> Thiamin monophosphate + Diphosphate + CO2 (R10712, EC 2.5.1.3). Catalysed by thiamine-phosphate pyrophosphorylase: KR100_11585.
Step 9: Thiamin monophosphate => Thiamin diphosphate. ATP + Thiamin monophosphate <=> ADP + Thiamin diphosphate (R00617, EC 2.7.4.16). Catalysed by thiamine-monophosphate kinase: KR100_00960.

[Further reactions]
* Thiamin monophosphate => Thiamine. Thiamin monophosphate + H2O <=> Thiamine + Orthophosphate (R02135, EC 3.1.3.100). Catalysed by ribosome biogenesis GTPase / thiamine phosphate phosphatase: KR100_00935.
* 4-Amino-5-hydroxymethyl-2-methylpyrimidine diphosphate + 4-Methyl-5-(2-phosphooxyethyl)thiazole => Thiamin monophosphate. 4-Amino-5-hydroxymethyl-2-methylpyrimidine diphosphate + 4-Methyl-5-(2-phosphooxyethyl)thiazole <=> Diphosphate + Thiamin monophosphate (R03223, EC 2.5.1.3). Catalysed by thiamine-phosphate pyrophosphorylase: KR100_11585.
* Thiamin diphosphate => Thiamin monophosphate. Thiamin diphosphate + H2O <=> Thiamin monophosphate + Orthophosphate (R00615, EC 3.6.1.-). Catalysed by ribosome biogenesis GTPase / thiamine phosphate phosphatase: KR100_00935.
* Thiamin diphosphate => Thiamin triphosphate. Thiamin diphosphate + ADP <=> Thiamin triphosphate + AMP (R11319, EC 2.7.4.3). Catalysed by adenylate kinase: KR100_03290.
* D-Glyceraldehyde 3-phosphate + Pyruvate => 1-Deoxy-D-xylulose 5-phosphate. Pyruvate + D-Glyceraldehyde 3-phosphate <=> 1-Deoxy-D-xylulose 5-phosphate + CO2 (R05636, EC 2.2.1.7). Catalysed by 1-deoxy-D-xylulose-5-phosphate synthase: KR100_09040.
* [Enzyme]-cysteine + L-Cysteine => [Enzyme]-S-sulfanylcysteine. [Enzyme]-cysteine + L-Cysteine <=> [Enzyme]-S-sulfanylcysteine + L-Alanine (R07460, EC 2.8.1.7). Catalysed by cysteine desulfurase: KR100_08790, KR100_14995.
